One subsystem of Path2Models BMID000000140917, a genome-scale metabolic model of Thermococcus onnurineus (strain NA1): 9 reactions and 5 genes.
The model assigns no subsystems; reactions are grouped by the KEGG pathway of their KEGG reaction, so a group may be only a fragment of its pathway. Arrows are two-way because the pipeline did not curate directions.

1. 5,10-methylenetetrahydrofolate,NADPH:dUMP C-methyltransferase, EC 2.1.1.148
   H(+) + (6R)-5,10-methylenetetrahydrofolate + dUMP + NADPH ⇌ dTMP + NADP(+) + (6S)-5,6,7,8-tetrahydrofolate  (intracellular)
   Genes: thyX [TON_0437] or MetaCyc_GC7X_457_MONOMER
   KEGG R06613

2. 5,10-methylenetetrahydrofolate:NADP+ oxidoreductase, EC 1.5.1.5
   (6R)-5,10-methylenetetrahydrofolate + NADP(+) ⇌ (6R)-5,10-methenyltetrahydrofolate + NADPH  (intracellular)
   KEGG R01220

3. S-Aminomethyldihydrolipoylprotein:(6S)-tetrahydrofolate aminomethyltransferase (ammonia-forming), EC 2.1.2.10
   H2O + (6R)-5,10-methenyltetrahydrofolate ⇌ H(+) + 5-Formyltetrahydrofolate  (intracellular)
   Genes: gcvT [TON_1494]
   KEGG R02300

4. 5,10-Methenyltetrahydrofolate 5-hydrolase (decyclizing), EC 3.5.4.9, 6.3.4.3
   H2O + (6R)-5,10-methenyltetrahydrofolate ⇌ H(+) + 10-formyltetrahydrofolate(2-)  (intracellular)
   KEGG R01655

5. Formate:tetrahydrofolate ligase (ADP-forming), EC 3.5.4.9, 6.3.4.3
   ATP + formate + (6S)-5,6,7,8-tetrahydrofolate ⇌ 10-formyltetrahydrofolate(2-) + ADP + phosphate  (intracellular)
   KEGG R00943

6. 5,10-Methylenetetrahydrofolate:glycine hydroxymethyltransferase, EC 2.1.2.1
   (6R)-5,10-methylenetetrahydrofolate + H2O + glycine ⇌ L-serine + (6S)-5,6,7,8-tetrahydrofolate  (intracellular)
   Genes: glyA [TON_0821] or gcvT [TON_1494] or MetaCyc_GC7X_849_MONOMER
   KEGG R00945

7. S-aminomethyldihydrolipoylprotein:(6S)-tetrahydrofolate aminomethyltransferase (ammonia-forming), EC 2.1.2.10
   NH4(+) + dihydrolipoylprotein + (6R)-5,10-methylenetetrahydrofolate ⇌ (6S)-5,6,7,8-tetrahydrofolate + S(8)-aminomethyldihydrolipoylprotein  (intracellular)
   Genes: gcvT [TON_1494] or glyA [TON_0821]
   KEGG R04125

8. 5,10-Methylenetetrahydrofolate:D-alanine 2-hydroxymethyltransferase, EC 2.1.2.7
   D-alanine zwitterion + (6R)-5,10-methylenetetrahydrofolate + H2O ⇌ 2-methylserine zwitterion + (6S)-5,6,7,8-tetrahydrofolate  (intracellular)
   Genes: glyA [TON_0821] or gcvT [TON_1494]
   KEGG R01225

9. 5-methyltetrahydrofolate:ferredoxin oxidoreductase, EC 1.5.7.1
   2 H(+) + 2 reduced ferredoxin + (6R)-5,10-methylenetetrahydrofolate ⇌ 2 oxidized ferredoxin + 5-methyltetrahydrofolate(2-)  (intracellular)
   KEGG R01217

Subsystem: One carbon pool by folate